Path2Models BMID000000142189: Galactose metabolism
Organism: Candidatus Arthromitus sp. SFB-mouse-Yit
10 reactions and 8 genes.
The model assigns no subsystems; reactions are grouped by the KEGG pathway of their KEGG reaction, so a group may be only a fragment of its pathway. Arrows are two-way because the pipeline did not curate directions.

reaction | equation | compartment | EC | gene rule | PMID
alpha-D-Glucose 1-phosphate 1,6-phosphomutase | alpha-D-glucose 6-phosphate(2-) <-> alpha-D-glucose 1-phosphate(2-) | intracellular | 5.4.2.10, 5.4.2.2, 5.4.2.5, 5.4.2.6, 5.4.2.8 | MOUSESFB_0863 | -
UTP:alpha-D-glucose-1-phosphate uridylyltransferase | H(+) + diphosphate(3-) + UDP-D-glucose(2-) <-> H(+) + UTP (3-) + alpha-D-glucose 1-phosphate(2-) | intracellular | 2.7.7.9 | MOUSESFB_0056 | -
UTP:D-Tagatose 6-phosphate 1-phosphotransferase | 2 H(+) + D-tagatose 1,6-bisphosphate + UDP <-> UTP (3-) + D-tagatofuranose 6-phosphate(2-) | intracellular | 2.7.1.11 | MOUSESFB_0083 or MOUSESFB_1144 | -
ATP:D-tagatose-6-phosphate 1-phosphotransferase | H(+) + D-tagatose 1,6-bisphosphate + ADP <-> ATP + D-tagatofuranose 6-phosphate(2-) | intracellular | 2.7.1.11, 2.7.1.144, 2.7.1.145, 2.7.1.56 | MOUSESFB_0083 or MOUSESFB_1144 | -
CTP:D-Tagatose 6-phosphate 1-phosphotransferase | 2 H(+) + D-tagatose 1,6-bisphosphate + CDP <-> CTP(3-) + D-tagatofuranose 6-phosphate(2-) | intracellular | 2.7.1.11 | MOUSESFB_0083 or MOUSESFB_1144 | -
ITP:D-Tagatose 6-phosphate 1-phosphotransferase | 2 H(+) + D-tagatose 1,6-bisphosphate + IDP <-> ITP(3-) + D-tagatofuranose 6-phosphate(2-) | intracellular | 2.7.1.11 | MOUSESFB_0083 or MOUSESFB_1144 | -
ATP:alpha-D-glucose 6-phosphotransferase | H(+) + alpha-D-glucose 6-phosphate(2-) + ADP <-> ATP + alpha-D-glucose | intracellular | 2.7.1.1, 2.7.1.2 | MOUSESFB_0263 or MOUSESFB_0729 | -
alpha-D-Glucose 6-phosphate phosphohydrolase | H2O + alpha-D-glucose 6-phosphate(2-) <-> phosphate + alpha-D-glucose | intracellular | 3.1.3.9 | MOUSESFB_0263 or MOUSESFB_0729 | -
sucrose glucohydrolase | sucrose + H2O <-> beta-D-fructofuranose + D-glucopyranose | intracellular | 3.2.1.10, 3.2.1.20, 3.2.1.26, 3.2.1.48 | MOUSESFB_0741 | -
UDP-glucose 4-epimerase | UDP-D-glucose(2-) <-> UDP-alpha-D-galactose | intracellular | 5.1.3.2 | MOUSESFB_0328 | -